E. coli iJR904 (bioasp/meneco-pp): Transport
Organism: an organism or community that the file does not name
65 reactions.
The model file names no subsystems; reactions are grouped by the subsystem or pathway that their identifiers have in BiGG, VMH, KEGG or MetaCyc, so a group may be only a fragment of its pathway.

1. Adenosine transport in via proton symport
   Adenosine [extraorganism] + H+ [extraorganism] -> H+ [cytosol] + Adenosine [cytosol]

2. ADNt2r
   Adenosine [extraorganism] + H+ [extraorganism] <-> H+ [cytosol] + Adenosine [cytosol]

3. L-arabinose transport via proton symport
   arab-L [extraorganism] + H+ [extraorganism] <-> H+ [cytosol] + arab-L [cytosol]

4. L-aspartate transport via ABC system, EC 3.6.3.21
   asp-L [extraorganism] + ATP C10H12N5O13P3 [cytosol] + H2O [cytosol] -> ADP C10H12N5O10P2 [cytosol] + H+ [cytosol] + asp-L [cytosol] + Phosphate [cytosol]

5. Choline transport via ABC system
   ATP C10H12N5O13P3 [cytosol] + Choline C5H14NO [extraorganism] + H2O [cytosol] -> Choline C5H14NO [cytosol] + ADP C10H12N5O10P2 [cytosol] + H+ [cytosol] + Phosphate [cytosol]

6. Cytosine transport in via proton symport
   Cytosine [extraorganism] + H+ [extraorganism] -> H+ [cytosol] + Cytosine [cytosol]

7. Cytidine transport in via proton symport
   Cytidine [extraorganism] + H+ [extraorganism] -> H+ [cytosol] + Cytidine [cytosol]

8. D-alanine transport via proton symport
   ala-D [extraorganism] + H+ [extraorganism] <-> H+ [cytosol] + ala-D [cytosol]

9. Dihydroxyacetone transport via facilitated diffusion
   Dihydroxyacetone [extraorganism] <-> Dihydroxyacetone [cytosol]

10. Iron (II) transport via ABC system
   ATP C10H12N5O13P3 [cytosol] + Fe2+ [extraorganism] + H2O [cytosol] -> ADP C10H12N5O10P2 [cytosol] + H+ [cytosol] + Phosphate [cytosol] + Fe2+ [cytosol]

11. D-fructose transport via PEP:Pyr PTS
   D-Fructose [extraorganism] + Phosphoenolpyruvate [cytosol] -> Pyruvate [cytosol] + D-Fructose 1-phosphate [cytosol]

12. Glucose-6-phosphate transport via phosphate antiport
   D-Glucose 6-phosphate [extraorganism] + 2 Phosphate [cytosol] -> 2 Phosphate [extraorganism] + D-Glucose 6-phosphate [cytosol]

13. D-galactonate transport via proton symport, reversible
   galctn-D [extraorganism] + H+ [extraorganism] <-> galctn-D [cytosol] + H+ [cytosol]

14. Galactitol transport via PEP:Pyr PTS
   Galactitol [extraorganism] + Phosphoenolpyruvate [cytosol] -> Pyruvate [cytosol] + Galactitol 1-phosphate [cytosol]

15. D-galactose transport via ABC system, EC 3.6.3.17
   ATP C10H12N5O13P3 [cytosol] + D-Galactose [extraorganism] + H2O [cytosol] -> ADP C10H12N5O10P2 [cytosol] + H+ [cytosol] + D-Galactose [cytosol] + Phosphate [cytosol]

16. D galactose transport in via proton symport
   D-Galactose [extraorganism] + H+ [extraorganism] -> H+ [cytosol] + D-Galactose [cytosol]

17. D-glucosamine transport via PEP:Pyr PTS
   D-Glucosamine [extraorganism] + Phosphoenolpyruvate [cytosol] -> Pyruvate [cytosol] + D-Glucosamine 6-phosphate [cytosol]

18. D-gluconate transport via proton symport, reversible
   D-Gluconate [extraorganism] + H+ [extraorganism] <-> H+ [cytosol] + D-Gluconate [cytosol]

19. D-glucuronate transport via proton symport, reversible
   D-Glucuronate [extraorganism] + H+ [extraorganism] <-> H+ [cytosol] + D-Glucuronate [cytosol]

20. D-glucose transport via PEP:Pyr PTS
   glc-D [extraorganism] + Phosphoenolpyruvate [cytosol] -> Pyruvate [cytosol] + D-Glucose 6-phosphate [cytosol]

21. L-glutamine transport via ABC system, EC 3.6.3.21
   ATP C10H12N5O13P3 [cytosol] + gln-L [extraorganism] + H2O [cytosol] -> ADP C10H12N5O10P2 [cytosol] + H+ [cytosol] + Phosphate [cytosol] + gln-L [cytosol]

22. Na+/glutamate symport
   glu-L [extraorganism] + Sodium [extraorganism] -> glu-L [cytosol] + Sodium [cytosol]

23. Glycine betaine transport via ABC system
   ATP C10H12N5O13P3 [cytosol] + Glycine betaine [extraorganism] + H2O [cytosol] -> ADP C10H12N5O10P2 [cytosol] + H+ [cytosol] + Glycine betaine [cytosol] + Phosphate [cytosol]

24. Glycine betaine transport via proton symport, reversible
   Glycine betaine [extraorganism] + H+ [extraorganism] <-> H+ [cytosol] + Glycine betaine [cytosol]

25. Sn-Glycerol 3-phosphate transport via ABC system, EC 3.6.3.20
   ATP C10H12N5O13P3 [cytosol] + Glycerol 3-phosphate [extraorganism] + H2O [cytosol] -> ADP C10H12N5O10P2 [cytosol] + H+ [cytosol] + Phosphate [cytosol] + Glycerol 3-phosphate [cytosol]

26. Glycerol-3-phosphate : phosphate antiporter
   Glycerol 3-phosphate [extraorganism] + Phosphate [cytosol] -> Phosphate [extraorganism] + Glycerol 3-phosphate [cytosol]

27. Hexadecanoate transport via proton symport
   H+ [extraorganism] + Hexadecanoate (n-C16:0) [extraorganism] -> H+ [cytosol] + Hexadecanoate (n-C16:0) [cytosol]

28. L-histidine transport via ABC system, EC 3.6.3.21
   ATP C10H12N5O13P3 [cytosol] + H2O [cytosol] + his-L [extraorganism] -> ADP C10H12N5O10P2 [cytosol] + H+ [cytosol] + his-L [cytosol] + Phosphate [cytosol]

29. L histidine reversible transport via proton symport
   H+ [extraorganism] + his-L [extraorganism] <-> H+ [cytosol] + his-L [cytosol]

30. L isoleucine reversible transport via proton symport
   H+ [extraorganism] + ile-L [extraorganism] <-> H+ [cytosol] + ile-L [cytosol]

31. Inosine transport in via proton symport
   H+ [extraorganism] + Inosine [extraorganism] -> H+ [cytosol] + Inosine [cytosol]

32. INSt2r
   H+ [extraorganism] + Inosine [extraorganism] <-> H+ [cytosol] + Inosine [cytosol]

33. L leucine reversible transport via proton symport
   H+ [extraorganism] + leu-L [extraorganism] <-> leu-L [cytosol] + H+ [cytosol]

34. Maltohexaose transport via ABC system
   ATP C10H12N5O13P3 [cytosol] + H2O [cytosol] + Maltohexaose [extraorganism] -> Maltohexaose [cytosol] + ADP C10H12N5O10P2 [cytosol] + H+ [cytosol] + Phosphate [cytosol]

35. Maltose transport via PEP:Pyr PTS
   Maltose C12H22O11 [extraorganism] + Phosphoenolpyruvate [cytosol] -> Pyruvate [cytosol] + Maltose 6'-phosphate [cytosol]

36. D-mannose transport via PEP:Pyr PTS
   D-Mannose [extraorganism] + Phosphoenolpyruvate [cytosol] -> Pyruvate [cytosol] + D-Mannose 6-phosphate [cytosol]

37. D-methionine transport via ABC system
   ATP C10H12N5O13P3 [cytosol] + H2O [cytosol] + met-D [extraorganism] -> ADP C10H12N5O10P2 [cytosol] + H+ [cytosol] + Phosphate [cytosol] + met-D [cytosol]

38. Mannitol transport via PEP:Pyr PTS
   D-Mannitol [extraorganism] + Phosphoenolpyruvate [cytosol] -> Pyruvate [cytosol] + D-Mannitol 1-phosphate [cytosol]

39. Sodium proton antiporter (H:NA is 2)
   2 H+ [extraorganism] + Sodium [cytosol] -> 2 H+ [cytosol] + Sodium [extraorganism]

40. Octadecanoate transport via proton symport
   H+ [extraorganism] + Octadecanoate (n-C18:0) [extraorganism] -> H+ [cytosol] + Octadecanoate (n-C18:0) [cytosol]

41. L phenylalanine reversible transport via proton symport
   H+ [extraorganism] + phe-L [extraorganism] <-> H+ [cytosol] + phe-L [cytosol]

42. Phosphate transport via ABC system, EC 3.6.3.27
   ATP C10H12N5O13P3 [cytosol] + H2O [cytosol] + Phosphate [extraorganism] -> ADP C10H12N5O10P2 [cytosol] + H+ [cytosol] + 2 Phosphate [cytosol]

43. L-proline transport via ABC system
   ATP C10H12N5O13P3 [cytosol] + H2O [cytosol] + pro-L [extraorganism] -> ADP C10H12N5O10P2 [cytosol] + pro-L [cytosol] + H+ [cytosol] + Phosphate [cytosol]

44. Putrescine transport via ABC system, EC 3.6.3.31
   ATP C10H12N5O13P3 [cytosol] + H2O [cytosol] + Putrescine [extraorganism] -> Putrescine [cytosol] + ADP C10H12N5O10P2 [cytosol] + H+ [cytosol] + Phosphate [cytosol]

45. D-ribose transport via ABC system, EC 3.6.3.17
   ATP C10H12N5O13P3 [cytosol] + H2O [cytosol] + rib-D [extraorganism] -> ADP C10H12N5O10P2 [cytosol] + H+ [cytosol] + rib-D [cytosol] + Phosphate [cytosol]

46. Spermidine transport via ABC system, EC 3.6.3.31
   ATP C10H12N5O13P3 [cytosol] + H2O [cytosol] + Spermidine [extraorganism] -> ADP C10H12N5O10P2 [cytosol] + H+ [cytosol] + Spermidine [cytosol] + Phosphate [cytosol]

47. Sucrose transport via PEP:Pyr PTS
   Phosphoenolpyruvate [cytosol] + Sucrose C12H22O11 [extraorganism] -> Pyruvate [cytosol] + Sucrose 6-phosphate [cytosol]

48. Sulfate transport via ABC system, EC 3.6.3.25
   ATP C10H12N5O13P3 [cytosol] + H2O [cytosol] + Sulfate [extraorganism] -> ADP C10H12N5O10P2 [cytosol] + H+ [cytosol] + Sulfate [cytosol] + Phosphate [cytosol]

49. Tartrate/succinate antiporter
   Succinate [cytosol] + tartr-L [extraorganism] <-> tartr-L [cytosol] + Succinate [extraorganism]

50. Taurine transport via ABC system, EC 3.6.3.36
   ATP C10H12N5O13P3 [cytosol] + H2O [cytosol] + Taurine C2H7NO3S [extraorganism] -> ADP C10H12N5O10P2 [cytosol] + H+ [cytosol] + Taurine C2H7NO3S [cytosol] + Phosphate [cytosol]

51. Thymidine transport in via proton symport
   H+ [extraorganism] + Thymidine C10H14N2O5 [extraorganism] -> Thymidine C10H14N2O5 [cytosol] + H+ [cytosol]

52. Thiamine transport via ABC system
   ATP C10H12N5O13P3 [cytosol] + H2O [cytosol] + Thiamin [extraorganism] -> ADP C10H12N5O10P2 [cytosol] + H+ [cytosol] + Thiamin [cytosol] + Phosphate [cytosol]

53. L threonine reversible transport via proton symport
   H+ [extraorganism] + thr-L [extraorganism] <-> thr-L [cytosol] + H+ [cytosol]

54. Trehalose transport via PEP:Pyr PTS, EC 2.7.1.69
   Phosphoenolpyruvate [cytosol] + Trehalose [extraorganism] -> Alpha,alpha'-Trehalose 6-phosphate [cytosol] + Pyruvate [cytosol]

55. L tryptophan reversible transport via proton symport
   H+ [extraorganism] + trp-L [extraorganism] <-> trp-L [cytosol] + H+ [cytosol]

56. Thiosulfate transport via ABC system, EC 3.6.3.25
   ATP C10H12N5O13P3 [cytosol] + H2O [cytosol] + Thiosulfate [extraorganism] -> ADP C10H12N5O10P2 [cytosol] + H+ [cytosol] + Phosphate [cytosol] + Thiosulfate [cytosol]

57. L tyrosine reversible transport via proton symport
   H+ [extraorganism] + tyr-L [extraorganism] <-> tyr-L [cytosol] + H+ [cytosol]

58. Uracil transport in via proton symport
   H+ [extraorganism] + Uracil [extraorganism] -> H+ [cytosol] + Uracil [cytosol]

59. L-valine transport via ABC system
   ATP C10H12N5O13P3 [cytosol] + H2O [cytosol] + val-L [extraorganism] -> ADP C10H12N5O10P2 [cytosol] + H+ [cytosol] + val-L [cytosol] + Phosphate [cytosol]

60. L valine reversible transport via proton symport
   H+ [extraorganism] + val-L [extraorganism] <-> H+ [cytosol] + val-L [cytosol]

61. Xanthine transport in via proton symport
   H+ [extraorganism] + Xanthine [extraorganism] -> H+ [cytosol] + Xanthine [cytosol]

62. D-xylose transport via ABC system
   ATP C10H12N5O13P3 [cytosol] + H2O [cytosol] + xyl-D [extraorganism] -> ADP C10H12N5O10P2 [cytosol] + H+ [cytosol] + xyl-D [cytosol] + Phosphate [cytosol]

63. D-xylose transport in via proton symport
   H+ [extraorganism] + xyl-D [extraorganism] -> H+ [cytosol] + xyl-D [cytosol]

64. Nitrite transport in via proton symport, reversible
   H+ [extraorganism] + Nitrite [extraorganism] <-> Nitrite [cytosol] + H+ [cytosol]

65. Nitrate transport in via nitrite antiport
   Nitrite [cytosol] + Nitrate [extraorganism] -> Nitrate [cytosol] + Nitrite [extraorganism]